AGORA2 Ruminococcaceae nov ERR1022311: Thiamine metabolism
Organism: Ruminococcaceae nov ERR1022311
8 reactions and 10 genes.

1. 4-amino-5-hydroxymethyl-2-methylpyrimidine synthetase
   5-amino-1-(5-phospho-D-ribosyl)imidazole + H2O => 4-Amino-5-hydroxymethyl-2-methylpyrimidine + glycolaldehyde + 0.5 O2 + phosphate  (cytosol)
   Genes: ERR1022311.contigs.RAST.CDS.425

2. hydroxymethylpyrimidine kinase (ATP), EC 2.7.1.49
   4-Amino-5-hydroxymethyl-2-methylpyrimidine + ATP => 4-Amino-2-methyl-5-phosphomethylpyrimidine + ADP + H+  (cytosol)
   Genes: ERR1022311.contigs.RAST.CDS.245

3. phosphomethylpyrimidine kinase, EC 2.7.4.7
   4-Amino-2-methyl-5-phosphomethylpyrimidine + ATP => 2-Methyl-4-amino-5-hydroxymethylpyrimidine diphosphate + ADP  (cytosol)
   Genes: ERR1022311.contigs.RAST.CDS.245

4. thiamine-phosphate diphosphorylase, EC 2.5.1.3
   2-Methyl-4-amino-5-hydroxymethylpyrimidine diphosphate + 4-Methyl-5-(2-phosphoethyl)-thiazole + H+ => Diphosphate + Thiamin monophosphate  (cytosol)
   Genes: ERR1022311.contigs.RAST.CDS.246

5. 4-amino-2-methyl-5-phosphomethylpyrimidine synthetase
   5-amino-1-(5-phospho-D-ribosyl)imidazole + H2O + NAD+ => 4-Amino-2-methyl-5-phosphomethylpyrimidine + 2 Formate + 3 H+ + NADH  (cytosol)

6. hydroxyethylthiazole kinase, EC 2.7.1.50
   4-Methyl-5-(2-hydroxyethyl)-thiazole + ATP => 4-Methyl-5-(2-phosphoethyl)-thiazole + ADP + H+  (cytosol)
   Genes: ERR1022311.contigs.RAST.CDS.247

7. thiazole phosphate synthesis
   ATP + L-cysteine + 1-deoxy-D-xylulose 5-phosphate + L-tyrosine => 4-Hydroxy-benzyl alcohol + 4-Methyl-5-(2-phosphoethyl)-thiazole + L-alanine + AMP + CO2 + H2O + H+ + Diphosphate  (cytosol)
   Genes: (ERR1022311.contigs.RAST.CDS.2168 or ERR1022311.contigs.RAST.CDS.612 or ERR1022311.contigs.RAST.CDS.1381) and unknown genes and ERR1022311.contigs.RAST.CDS.2643 and ERR1022311.contigs.RAST.CDS.2644

8. Thiamin Pyrophosphokinase (Ec 2.7.6.2)
   ATP + Thiamin => AMP + H+ + Thiamine diphosphate  (cytosol)
   Genes: ERR1022311.contigs.RAST.CDS.613